One subsystem of AGORA 1.03 Prevotella melaninogenica ATCC 25845, a genome-scale metabolic model of Prevotella melaninogenica ATCC 25845: 9 reactions and 9 genes.

- 5-amino-1-(5-phospho-D-ribosyl)imidazole-4-carboxylate + proton → 5-amino-1-(5-phospho-D-ribosyl)imidazole + carbon dioxide in the cytosol. 5aizc decarboxylase, encoded by (unknown gene and g.2241.peg.1728) or g.2241.peg.1728.
- Water + IMP → Inosine + hydrogenphosphate in the cytosol. 5-Nucleotidase (IMP) (EC 3.1.3.5, 3.1.3.99), encoded by g.2241.peg.1197 or g.2241.peg.1109 or g.2241.peg.1528.
- Inosine + hydrogenphosphate ⇌ Hypoxanthine + alpha-D-Ribose 1-phosphate in the cytosol. Purine-Nucleoside Phosphorylase (Inosine) (EC 2.4.2.1, 2.4.2.15), encoded by g.2241.peg.76 or g.2241.peg.2093.
- Deoxyinosine + hydrogenphosphate ⇌ 2-Deoxy-D-ribose 1-phosphate + Hypoxanthine in the cytosol. Purine-Nucleoside Phosphorylase (Deoxyinosine) (EC 2.4.2.1, 2.4.2.4), encoded by g.2241.peg.2093 or g.2241.peg.76.
- 2-deoxyadenosine + hydrogenphosphate ⇌ 2-Deoxy-D-ribose 1-phosphate + Adenine in the cytosol. Purine-Nucleoside Phosphorylase (Deoxyadenosine) (EC 2.4.2.1), encoded by g.2241.peg.2093 or g.2241.peg.76.
- Deoxyguanosine + hydrogenphosphate ⇌ 2-Deoxy-D-ribose 1-phosphate + Guanine in the cytosol. Purine-Nucleoside Phosphorylase (Deoxyguanosine) (EC 2.4.2.1, 2.4.2.4), encoded by g.2241.peg.2093 or g.2241.peg.76.
- Guanosine + hydrogenphosphate ⇌ Guanine + alpha-D-Ribose 1-phosphate in the cytosol. Purine-Nucleoside Phosphorylase (Guanosine) (EC 2.4.2.1, 2.4.2.15), encoded by g.2241.peg.2093 or g.2241.peg.76.
- Water + Ureidoglycine ⇌ Ammonium + (-)-Ureidoglycolate in the cytosol. Ureidoglycine aminohydrolase, encoded by g.2241.peg.2301.
- 5-Phospho-alpha-D-ribose 1-diphosphate + Xanthine → Diphosphate + Xanthosine 5-phosphate in the cytosol. xanthine phosphoribosyltransferase (EC 2.4.2.22, 2.4.2.8), encoded by g.2241.peg.1328 or g.2241.peg.1883.

Genes: g.2241.peg.1728, g.2241.peg.1197, g.2241.peg.1109, g.2241.peg.1528, g.2241.peg.2093, g.2241.peg.76, g.2241.peg.2301, g.2241.peg.1328, g.2241.peg.1883

Subsystem: Purine catabolism